Cardiolipin Biosynthesis CL(20:4(5Z,8Z,11Z,14Z)/16:1(9Z)/14:0/20:3(11Z,14Z,17Z)) (SMP0688716)

Organism: Rattus norvegicus
Category: Metabolite Pathway / Metabolic

Description:
Cardiolipin (CL) is an important component of the inner mitochondrial membrane where it constitutes about 20% of the total lipid composition. It is essential for the optimal function of numerous enzymes that are involved in mitochondrial energy metabolism (Wikipedia). Cardiolipin biosynthesis occurs mainly in the mitochondria, but there also exists an alternative synthesis route for CDP-diacylglycerol that takes place in the endoplasmic reticulum. This second route may supplement this pathway. All membrane-localized enzymes are coloured dark green in the image. First, dihydroxyacetone phosphate (or glycerone phosphate) from glycolysis is used by the cytosolic enzyme glycerol-3-phosphate dehydrogenase [NAD(+)] to synthesize sn-glycerol 3-phosphate. Second, the mitochondrial outer membrane enzyme glycerol-3-phosphate acyltransferase esterifies an acyl-group to the sn-1 position of sn-glycerol 3-phosphate to form 1-acyl-sn-glycerol 3-phosphate (lysophosphatidic acid or LPA). Third, the enzyme 1-acyl-sn-glycerol-3-phosphate acyltransferase converts LPA into phosphatidic acid (PA or 1,2-diacyl-sn-glycerol 3-phosphate) by esterifying an acyl-group to the sn-2 position of the glycerol backbone. PA is then transferred to the inner mitochondrial membrane to continue cardiolipin synthesis. Fourth, magnesium-dependent phosphatidate cytidylyltransferase catalyzes the conversion of PA into CDP-diacylglycerol. Fifth, CDP-diacylglycerol--glycerol-3-phosphate 3-phosphatidyltransferase synthesizes phosphatidylglycerophosphate (PGP). Sixth, phosphatidylglycerophosphatase and protein-tyrosine phosphatase dephosphorylates PGP to form phosphatidylglycerol (PG). Last, cardiolipin synthase catalyzes the synthesis of cardiolipin by transferring a phosphatidyl group from a second CDP-diacylglycerol to PG. It requires a divalent metal cation cofactor.

References:
PMID 15057822, PMID 22673903, PMID 15489334, PMID 15632090